A KEGG organism pathway
Organism: Yersinia pseudotuberculosis ATCC 6904 (Prokaryotes > Bacteria > Enterobacteria > Yersinia)
Derived from the reference map by orthology, which does not show that the pathway is active here.

## Genes
lacZ (DJ40_4151): beta-galactosidase [K01190; EC 3.2.1.23]
chb (DJ40_1143): chitobiase [K12373; EC 3.2.1.52]

The pathway described above: Other glycan degradation - Yersinia pseudotuberculosis ATCC 6904
KEGG pathway ypq00511
Class: Metabolism > Glycan biosynthesis and metabolism
